Pathway: Histidine metabolism - Nostoc sp. UHCC 0702
KEGG pathway nosu00340
Organism: Nostoc sp. UHCC 0702 (Prokaryotes > Bacteria > Cyanobacteriota > Nostoc)
Derived from the reference map by orthology, which does not show that the pathway is active here.
Only part of this genome's gene assignments is listed here.
Class: Metabolism > Amino acid metabolism

[Histidine biosynthesis, PRPP => histidine (module M00026, partly present)]
Step 1: 5-Phospho-alpha-D-ribose 1-diphosphate <=> 1-(5-Phospho-D-ribosyl)-ATP. Reaction R01071.
Step 2: 1-(5-Phospho-D-ribosyl)-ATP => Phosphoribosyl-AMP. Reaction R04035.
Step 3: Phosphoribosyl-AMP => 5-(5-Phospho-D-ribosylaminoformimino)-1-(5-phosphoribosyl)-imidazole-4-carboxamide. Reaction R04037.
Step 4: 5-(5-Phospho-D-ribosylaminoformimino)-1-(5-phosphoribosyl)-imidazole-4-carboxamide <=> N-(5'-Phospho-D-1'-ribulosylformimino)-5-amino-1-(5''-phospho-D-ribosyl)-4-imidazolecarboxamide (R04640, EC 5.3.1.16). Catalysed by phosphoribosylformimino-5-aminoimidazole carboxamide ribotide isomerase: hisA (JYQ62_35890).
Step 5: N-(5'-Phospho-D-1'-ribulosylformimino)-5-amino-1-(5''-phospho-D-ribosyl)-4-imidazolecarboxamide => D-erythro-1-(Imidazol-4-yl)glycerol 3-phosphate. N-(5'-Phospho-D-1'-ribulosylformimino)-5-amino-1-(5''-phospho-D-ribosyl)-4-imidazolecarboxamide + L-Glutamine <=> D-erythro-1-(Imidazol-4-yl)glycerol 3-phosphate + 1-(5'-Phosphoribosyl)-5-amino-4-imidazolecarboxamide + L-Glutamate (R04558, EC 4.3.2.10). Catalysed by imidazole glycerol-phosphate synthase subunit HisF: hisF (JYQ62_14215); imidazole glycerol-phosphate synthase subunit HisH: hisH (JYQ62_08730).
Step 6: D-erythro-1-(Imidazol-4-yl)glycerol 3-phosphate => 3-(Imidazol-4-yl)-2-oxopropyl phosphate. D-erythro-1-(Imidazol-4-yl)glycerol 3-phosphate <=> 3-(Imidazol-4-yl)-2-oxopropyl phosphate + H2O (R03457, EC 4.2.1.19). Catalysed by imidazoleglycerol-phosphate dehydratase: hisB (JYQ62_15140).
Step 7: 3-(Imidazol-4-yl)-2-oxopropyl phosphate <=> L-Histidinol phosphate. L-Histidinol phosphate + 2-Oxoglutarate <=> 3-(Imidazol-4-yl)-2-oxopropyl phosphate + L-Glutamate (R03243, EC 2.6.1.9). Catalysed by histidinol-phosphate aminotransferase: JYQ62_34905.
Step 8: L-Histidinol phosphate => L-Histidinol. Reaction R03013.
Step 9: L-Histidinol => L-Histidinal. L-Histidinol + NAD+ <=> L-Histidinal + NADH + H+ (R03012, EC 1.1.1.23). Catalysed by histidinol dehydrogenase: hisD (JYQ62_13140), hisD (JYQ62_15335).
Step 10: L-Histidinal => L-Histidine. L-Histidinal + H2O + NAD+ <=> L-Histidine + NADH + H+ (R01163, EC 1.1.1.23). Catalysed by histidinol dehydrogenase: hisD.

[Further reactions]
L-Histidine => Hercynine. L-Histidine + 3 S-Adenosyl-L-methionine + H+ <=> Hercynine + 3 S-Adenosyl-L-homocysteine (R01169, EC 2.1.1.44). Catalysed by L-histidine Nalpha-methyltransferase: egtD (JYQ62_25160).
N-Formyl-L-aspartate => L-Aspartate. N-Formyl-L-aspartate + H2O <=> Formate + L-Aspartate (R00526, EC 3.5.1.15). Catalysed by aspartoacylase: JYQ62_12215.
